One subsystem of Model Exported from COBRA Toolbox (emilpaulitz/PCM), a genome-scale metabolic model of an organism or community that the file does not name: 3 reactions and 3 genes.

1. Phosphoglucomutase, EC 5.4.2.2
   beta-D-glucose 6-phosphate <-> Glucose 1-phosphate  (chloroplast)
   Genes: KIW84_065481 or lcl_JAMSHJ010000006.1_prot_KAI5400611.1_7964 or lcl_JAMSHJ010000007.1_prot_KAI5382882.1_478

2. alpha-D-glucose 1,6-phosphomutase, EC 5.4.2.2
   2 H+, proton + Glucose 1-phosphate <-> D-Glucose 6-phosphate  (chloroplast)
   Genes: KIW84_065481 or lcl_JAMSHJ010000006.1_prot_KAI5400611.1_7964

3. D-glucono-1,5-lactone lactonohydrolase, EC 3.1.1.17
   H2O, water + D-Glucono-1,5-lactone -> D-Gluconic acid  (chloroplast)
   Note: Evidence and GPR from Uniprot or BRENDA

Genes: KIW84_065481, lcl_JAMSHJ010000006.1_prot_KAI5400611.1_7964, lcl_JAMSHJ010000007.1_prot_KAI5382882.1_478

Subsystem: MetaCyc:glucose and glucose-1-phosphate degradation